# Cardiolipin Biosynthesis CL(18:4(6Z,9Z,12Z,15Z)/18:0/18:2(9Z,12Z)/20:4(5Z,8Z,11Z,14Z)) (SMP0297606)

Organism: Mus musculus
Category: Metabolite Pathway / Metabolic

## Description
Cardiolipin (CL) is an important component of the inner mitochondrial membrane where it constitutes about 20% of the total lipid composition. It is essential for the optimal function of numerous enzymes that are involved in mitochondrial energy metabolism (Wikipedia). Cardiolipin biosynthesis occurs mainly in the mitochondria, but there also exists an alternative synthesis route for CDP-diacylglycerol that takes place in the endoplasmic reticulum. This second route may supplement this pathway. All membrane-localized enzymes are coloured dark green in the image. First, dihydroxyacetone phosphate (or glycerone phosphate) from glycolysis is used by the cytosolic enzyme glycerol-3-phosphate dehydrogenase [NAD(+)] to synthesize sn-glycerol 3-phosphate. Second, the mitochondrial outer membrane enzyme glycerol-3-phosphate acyltransferase esterifies an acyl-group to the sn-1 position of sn-glycerol 3-phosphate to form 1-acyl-sn-glycerol 3-phosphate (lysophosphatidic acid or LPA). Third, the enzyme 1-acyl-sn-glycerol-3-phosphate acyltransferase converts LPA into phosphatidic acid (PA or 1,2-diacyl-sn-glycerol 3-phosphate) by esterifying an acyl-group to the sn-2 position of the glycerol backbone. PA is then transferred to the inner mitochondrial membrane to continue cardiolipin synthesis. Fourth, magnesium-dependent phosphatidate cytidylyltransferase catalyzes the conversion of PA into CDP-diacylglycerol. Fifth, CDP-diacylglycerol--glycerol-3-phosphate 3-phosphatidyltransferase synthesizes phosphatidylglycerophosphate (PGP). Sixth, phosphatidylglycerophosphatase and protein-tyrosine phosphatase dephosphorylates PGP to form phosphatidylglycerol (PG). Last, cardiolipin synthase catalyzes the synthesis of cardiolipin by transferring a phosphatidyl group from a second CDP-diacylglycerol to PG. It requires a divalent metal cation cofactor.

## Reactions among these elements
1. Dihydroxyacetone phosphate + NADH => Glycerol 3-phosphate + NAD; catalyst: Glycerol-3-phosphate dehydrogenase [NAD(+)], cytoplasmic (Gpd1)
2. Stearidonoyl-CoA + Glycerol 3-phosphate => Coenzyme A + LysoPA(18:4(6Z,9Z,12Z,15Z)/0:0); catalyst: Glycerol-3-phosphate acyltransferase (Gpam)

## Proteins
Glycerol-3-phosphate dehydrogenase [NAD(+)], cytoplasmic (Gpd1, P13707); Glycerol-3-phosphate dehydrogenase [NAD(+)], cytoplasmic (Gpd1, Q5DTS5); 1-Acyl-sn-glycerol-3-phosphate acyltransferase epsilon (Agpat5, Q9D1E8); 1-acyl-sn-glycerol-3-phosphate acyltransferase epsilon (Agpat5, Q8CGN6); Phosphatidate cytidylyltransferase 2 (Cds2, Q99L43); Phosphatidate cytidylyltransferase 2 (Cds2, Q6NSU1); CDP-diacylglycerol--glycerol-3-phosphate 3-phosphatidyltransferase, mitochondrial (Pgs1, Q8BHF7); CDP-diacylglycerol--glycerol-3-phosphate 3-phosphatidyltransferase, mitochondrial (Pgs1, Q8R4R7); Phosphatidylglycerophosphatase and protein-tyrosine phosphatase 1 (Ptpmt1, Q66GT5); Phosphatidylglycerophosphatase and protein-tyrosine phosphatase 1 (Ptpmt1, Q9D622); Glycerol-3-phosphate acyltransferase; Cardiolipin synthase

## Genes in the diagram
Gpam, Crls1

## Metabolites
CDP-DG(18:2(9Z,12Z)/20:4(5Z,8Z,11Z,14Z)); Coenzyme A; Cytidine monophosphate; Cytidine triphosphate; Dihydroxyacetone phosphate; Glycerol 3-phosphate; Hydrogen Ion; LysoPA(18:4(6Z,9Z,12Z,15Z)/0:0); NAD; NADH; PA(18:4(6Z,9Z,12Z,15Z)/18:0); PG(16:0/16:0); Phosphate; Pyrophosphate; Stearidonoyl-CoA; Stearoyl-CoA; Water

## References
PMID 3027100, PMID 3755721, PMID 3015943, PMID 1721057, PMID 16682971, PMID 16141072